A KEGG organism pathway
Organism: Propithecus coquereli (Coquerel's sifaka) (Eukaryotes > Animals > Mammals > Primates) (part 12 of 13)
Projected from a reference pathway through KEGG orthologs, so not all of it need apply to this organism.

[Further reactions]
Deoxyuridine <=> dUMP. dUMP + H2O <=> Deoxyuridine + Orthophosphate (R02102, EC 3.1.3.5, 3.1.3.89). Catalysed by 5'-nucleotidase: NT5M, NT5C1A, NT5C1B, NT5DC4, NT5C2, NT5C; 5'-deoxynucleotidase: HDDC2; 5'-nucleotidase: NT5E.
Deoxyuridine <=> Uracil. Deoxyuridine + Orthophosphate <=> Uracil + 2-Deoxy-D-ribose 1-phosphate (R02484, EC 2.4.2.3, 2.4.2.4, 2.4.2.1). Catalysed by uridine phosphorylase: UPP2, UPP1; thymidine phosphorylase: TYMP; purine-nucleoside phosphorylase: PNP.
(R)-Lactaldehyde <=> Methylglyoxal. (R)-Lactaldehyde + NAD+ <=> Methylglyoxal + NADH + H+ (R02527, EC 1.1.1.79). Catalysed by glyoxylate/hydroxypyruvate reductase: GRHPR.
(R)-S-Lactoylglutathione <=> Methylglyoxal. (R)-S-Lactoylglutathione <=> Glutathione + Methylglyoxal (R02530, EC 4.4.1.5). Catalysed by lactoylglutathione lyase: GLO1 (105821430).
Prostaglandin F2alpha <=> Prostaglandin E2. Prostaglandin F2alpha + NADP+ <=> Prostaglandin E2 + NADPH + H+ (R02581, EC 1.1.1.184, 1.1.1.189). Catalysed by carbonyl reductase 1: 105806875, 105824395, 105824399, 105824400, 105824401; carbonyl reductase 2: 105820017; carbonyl reductase 3: CBR3 (105806880).
Prostaglandin E2 <=> Prostaglandin H2. Prostaglandin H2 <=> Prostaglandin E2 (R02265, EC 5.3.99.3). Catalysed by microsomal prostaglandin-E synthase 2: PTGES2 (105806626); microsomal prostaglandin-E synthase 1: PTGES (105806537); cytosolic prostaglandin-E synthase: PTGES3 (105815728).
N-Trimethyl-2-aminoethylphosphonate <=> CMP-N-trimethyl-2-aminoethylphosphonate. CTP + N-Trimethyl-2-aminoethylphosphonate <=> Diphosphate + CMP-N-trimethyl-2-aminoethylphosphonate (R02590, EC 2.7.7.15). Catalysed by choline-phosphate cytidylyltransferase: PCYT1A, PCYT1B.
CMP-N-trimethyl-2-aminoethylphosphonate <=> Diacylglyceryl-N-trimethyl-2-aminoethylphosphonate. CMP-N-trimethyl-2-aminoethylphosphonate + 1,2-Diacyl-sn-glycerol <=> CMP + Diacylglyceryl-N-trimethyl-2-aminoethylphosphonate (R04922, EC 2.7.8.2). Catalysed by diacylglycerol cholinephosphotransferase: CHPT1; choline/ethanolamine phosphotransferase: CEPT1.
beta-D-Fructose 2,6-bisphosphate <=> beta-D-Fructose 6-phosphate. beta-D-Fructose 2,6-bisphosphate + H2O <=> beta-D-Fructose 6-phosphate + Orthophosphate (R02731, EC 3.1.3.46). Catalysed by 6-phosphofructo-2-kinase / fructose-2,6-biphosphatase 3: PFKFB3 (105826924); fructose-2,6-bisphosphatase: TIGAR (105822620).
beta-D-Fructose 6-phosphate <=> alpha-D-Glucose 6-phosphate. alpha-D-Glucose 6-phosphate <=> beta-D-Fructose 6-phosphate (R02740, EC 5.3.1.9). Catalysed by glucose-6-phosphate isomerase: GPI.
2-Deoxy-D-ribose 1-phosphate <=> 2-Deoxy-D-ribose 5-phosphate (R02749, EC 5.4.2.7). Catalysed by phosphoglucomutase / phosphopentomutase: PGM2.
2-Deoxy-D-ribose 5-phosphate <=> D-Glyceraldehyde 3-phosphate. 2-Deoxy-D-ribose 5-phosphate <=> D-Glyceraldehyde 3-phosphate + Acetaldehyde (R01066, EC 4.1.2.4). Catalysed by deoxyribose-phosphate aldolase: DERA (105825107).
2-Deoxy-D-ribose 5-phosphate <=> Deoxyribose. 2-Deoxy-D-ribose 5-phosphate + ADP <=> Deoxyribose + ATP (R02750, EC 2.7.1.15). Catalysed by ribokinase: RBKS.
3-Oxoacyl-[acyl-carrier protein] <=> (3R)-3-Hydroxyacyl-[acyl-carrier protein]. (3R)-3-Hydroxyacyl-[acyl-carrier protein] + NADP+ <=> 3-Oxoacyl-[acyl-carrier protein] + NADPH + H+ (R02767, EC 1.1.1.-). Catalysed by carbonyl reductase 4 / 3-oxoacyl-[acyl-carrier protein] reductase beta subunit: CBR4.
(3R)-3-Hydroxyacyl-[acyl-carrier protein] <=> trans-2,3-Dehydroacyl-[acyl-carrier protein]. (3R)-3-Hydroxyacyl-[acyl-carrier protein] <=> trans-2,3-Dehydroacyl-[acyl-carrier protein] + H2O (R10208, EC 4.2.1.-). Catalysed by 3-hydroxyacyl-thioester dehydratase, animal type: RPP14.
P1,P4-Bis(5'-xanthosyl) tetraphosphate <=> XTP. P1,P4-Bis(5'-xanthosyl) tetraphosphate + H2O <=> XTP + Xanthosine 5'-phosphate (R02805, EC 3.6.1.17). Catalysed by bis(5'-nucleosidyl)-tetraphosphatase: NUDT2.
XTP <=> Xanthosine 5'-phosphate. XTP + H2O <=> Xanthosine 5'-phosphate + Diphosphate (R02720, EC 3.6.1.66). Catalysed by XTP/dITP diphosphohydrolase: ITPA.
21-Deoxycortisol <=> Cortisol. 21-Deoxycortisol + [Reduced NADPH---hemoprotein reductase] + Oxygen <=> Cortisol + [Oxidized NADPH---hemoprotein reductase] + H2O (R02838, EC 1.14.14.16). Catalysed by steroid 21-monooxygenase: CYP21A2.
5-Hydroxyindoleacetaldehyde <=> Serotonin. Serotonin + H2O + Oxygen <=> 5-Hydroxyindoleacetaldehyde + Ammonia + Hydrogen peroxide (R02908, EC 1.4.3.4). Catalysed by monoamine oxidase: MAOB, MAOA.
Pantetheine <=> Pantetheine 4'-phosphate. ATP + Pantetheine <=> ADP + Pantetheine 4'-phosphate (R02971, EC 2.7.1.33). Catalysed by type II pantothenate kinase: PANK2, PANK3, PANK1.
Pantetheine <=> Pantothenate. Pantetheine + H2O <=> Pantothenate + Cysteamine (R02973, EC 3.5.1.92). Catalysed by pantetheine hydrolase: VNN1 (105827199), 105827200, 105827203.
Leukotriene B4 <=> Leukotriene A4. Leukotriene A4 + H2O <=> Leukotriene B4 (R03057, EC 3.3.2.6). Catalysed by leukotriene-A4 hydrolase: LTA4H (105826106).
Leukotriene A4 <=> 5(S)-HPETE. 5(S)-HPETE <=> Leukotriene A4 + H2O (R03058, EC 1.13.11.34). Catalysed by arachidonate 5-lipoxygenase: ALOX5 (105821653).
5(S)-HPETE <=> Arachidonate. Arachidonate + Oxygen <=> 5(S)-HPETE (R01595, EC 1.13.11.34). Catalysed by arachidonate 5-lipoxygenase: ALOX5.
5(S)-HPETE <=> 5(S)-HETE. 2 Glutathione + 5(S)-HPETE <=> Glutathione disulfide + 5(S)-HETE + H2O (R07034, EC 1.11.1.12). Catalysed by phospholipid-hydroperoxide glutathione peroxidase: GPX4.
Leukotriene C4 <=> Leukotriene A4. Leukotriene A4 + Glutathione <=> Leukotriene C4 (R03059, EC 4.4.1.20). Catalysed by leukotriene-C4 synthase: LTC4S (105823268).
3-Mercaptolactate <=> Mercaptopyruvate. 3-Mercaptolactate + NAD+ <=> Mercaptopyruvate + NADH + H+ (R03104, EC 1.1.1.27). Catalysed by L-lactate dehydrogenase: 105806791, LDHB, 105812373, 105817330, LDHA, LDHAL6A, 105819985, 105825556, 105826436.
N-Formyl-L-aspartate <=> L-Aspartate. N-Formyl-L-aspartate + H2O <=> Formate + L-Aspartate (R00526, EC 3.5.1.15). Catalysed by aspartoacylase: ASPA.
4-Trimethylammoniobutanal <=> 4-Trimethylammoniobutanoate. 4-Trimethylammoniobutanal + NAD+ + H2O <=> 4-Trimethylammoniobutanoate + NADH + H+ (R03283, EC 1.2.1.3, 1.2.1.47). Catalysed by aldehyde dehydrogenase (NAD+): ALDH1B1, ALDH3A2, ALDH2; aldehyde dehydrogenase family 9 member A1: ALDH9A1; aldehyde dehydrogenase family 7 member A1: ALDH7A1.
4-Trimethylammoniobutanoate <=> Carnitine. 4-Trimethylammoniobutanoate + 2-Oxoglutarate + Oxygen <=> Carnitine + Succinate + CO2 (R02397, EC 1.14.11.1). Catalysed by gamma-butyrobetaine dioxygenase: BBOX1 (105814607).
D-myo-Inositol 1,3-bisphosphate <=> Inositol 1-phosphate. D-myo-Inositol 1,3-bisphosphate + H2O <=> Inositol 1-phosphate + Orthophosphate (R03330, EC 3.1.3.64). Catalysed by myotubularin: MTM1.
Protein lysine <=> Procollagen 5-hydroxy-L-lysine. Protein lysine + 2-Oxoglutarate + Oxygen <=> Procollagen 5-hydroxy-L-lysine + Succinate + CO2 (R03376, EC 1.14.11.4). Catalysed by procollagen-lysine,2-oxoglutarate 5-dioxygenase 1: PLOD1 (105824946); procollagen-lysine,2-oxoglutarate 5-dioxygenase 2: PLOD2 (105811814); lysyl hydroxylase/galactosyltransferase/glucosyltransferase: PLOD3 (105826035).
Procollagen 5-hydroxy-L-lysine <=> 5-(D-Galactosyloxy)-L-lysine-procollagen. UDP-alpha-D-galactose + Procollagen 5-hydroxy-L-lysine <=> UDP + 5-(D-Galactosyloxy)-L-lysine-procollagen (R03380, EC 2.4.1.50). Catalysed by collagen beta-1,O-galactosyltransferase: COLGALT2 (105806790), COLGALT1 (105818169); lysyl hydroxylase/galactosyltransferase/glucosyltransferase: PLOD3.
L-Hydroxylysine <=> 5-Phosphooxy-L-lysine. GTP + L-Hydroxylysine <=> GDP + 5-Phosphooxy-L-lysine (R03378, EC 2.7.1.81). Catalysed by hydroxylysine kinase: HYKK (105816452).
5-Phosphooxy-L-lysine <=> L-2-Aminoadipate 6-semialdehyde. 5-Phosphooxy-L-lysine + H2O <=> L-2-Aminoadipate 6-semialdehyde + Ammonia + Orthophosphate (R10270, EC 4.2.3.134). Catalysed by 5-phosphonooxy-L-lysine phospho-lyase: PHYKPL (105818603).
1-(1-Alkenyl)-sn-glycero-3-phosphoethanolamine <=> sn-Glycero-3-phosphoethanolamine. 1-(1-Alkenyl)-sn-glycero-3-phosphoethanolamine + H2O <=> Aldehyde + sn-Glycero-3-phosphoethanolamine (R03415, EC 3.3.2.2). Catalysed by alkenylglycerophosphocholine hydrolase: TMEM86B (105809399), TMEM86A (105818225).
N6,N6,N6-Trimethyl-L-lysine <=> (3S)-3-Hydroxy-N6,N6,N6-trimethyl-L-lysine. N6,N6,N6-Trimethyl-L-lysine + 2-Oxoglutarate + Oxygen <=> (3S)-3-Hydroxy-N6,N6,N6-trimethyl-L-lysine + Succinate + CO2 (R03451, EC 1.14.11.8). Catalysed by trimethyllysine dioxygenase: TMLHE (105824650).
1D-myo-Inositol 3,4,5,6-tetrakisphosphate <=> 1D-myo-Inositol 1,3,4,5,6-pentakisphosphate. ATP + 1D-myo-Inositol 3,4,5,6-tetrakisphosphate <=> ADP + 1D-myo-Inositol 1,3,4,5,6-pentakisphosphate (R03479, EC 2.7.1.134). Catalysed by inositol-1,3,4-trisphosphate 5/6-kinase / inositol-tetrakisphosphate 1-kinase: 105819060.
Phylloquinone <=> Vitamin K1 epoxide. Phylloquinone + Oxidized dithiothreitol + H2O <=> Vitamin K1 epoxide + Dithiothreitol (R03511, EC 1.17.4.4). Catalysed by vitamin-K-epoxide reductase (warfarin-sensitive): VKORC1L1 (105807073), VKORC1 (105823161).
Vitamin K1 epoxide <=> Phylloquinol. Gla protein + Vitamin K1 epoxide + H2O <=> Gla protein precursor + Phylloquinol + CO2 + Oxygen (R05144, EC 4.1.1.90). Catalysed by vitamin K-dependent gamma-carboxylase: GGCX (105810269).
2-Hydroxyglutarate <=> 2-Oxoglutarate. 2-Hydroxyglutarate + FAD <=> 2-Oxoglutarate + FADH2 (R03534, EC 1.1.99.2). Catalysed by 2-hydroxyglutarate dehydrogenase: L2HGDH (105825869).
Carbamate <=> Carbamoyl phosphate. ATP + Carbamate <=> ADP + Carbamoyl phosphate (R01395, EC 6.3.5.5). Catalysed by carbamoyl-phosphate synthase / aspartate carbamoyltransferase / dihydroorotase: CAD.
L-Selenocysteine <=> L-Alanine + Hydrogen selenide. L-Selenocysteine + Reduced acceptor <=> Hydrogen selenide + L-Alanine + Acceptor (R03599, EC 4.4.1.16). Catalysed by selenocysteine lyase: SCLY (105813971).
Hydrogen selenide <=> Selenophosphoric acid. ATP + Hydrogen selenide + H2O <=> AMP + Selenophosphoric acid + Orthophosphate (R03595, EC 2.7.9.3). Catalysed by selenide, water dikinase: 105808910, SEPHS2 (105823147), SEPHS1 (105823683).
Selenophosphoric acid <=> L-Selenocysteinyl-tRNA(Sec). O-Phosphoseryl-tRNA(Sec) + Selenophosphoric acid + H2O <=> L-Selenocysteinyl-tRNA(Sec) + 2 Orthophosphate (R08224, EC 2.9.1.2). Catalysed by O-phospho-L-seryl-tRNASec:L-selenocysteinyl-tRNA synthase: SEPSECS (105826247).
(9Z,11E)-(13S)-13-Hydroperoxyoctadeca-9,11-dienoic acid <=> Linoleate. Linoleate + Oxygen <=> (9Z,11E)-(13S)-13-Hydroperoxyoctadeca-9,11-dienoic acid (R03626, EC 1.13.11.33). Catalysed by arachidonate 15-lipoxygenase: ALOX15 (105822846).
Linoleate <=> Phosphatidylcholine. Phosphatidylcholine + H2O <=> 1-Acyl-sn-glycero-3-phosphocholine + Linoleate (R07064, EC 3.1.1.4). Catalysed by secretory phospholipase A2: PLA2G10, PLA2G1B, 105818229, PLA2G2C, PLA2G2D, 105820449, PLA2G5, PLA2G2F, PLA2G3, PLA2G12B; phospholipase B1, membrane-associated: PLB1; cytosolic phospholipase A2: PLA2G4A, PLA2G4B, PLA2G4E, PLA2G4D, PLA2G4F; calcium-independent phospholipase A2: PLA2G6; HRAS-like suppressor 3: PLAAT3, PLAAT2.
Glutaminyl-tRNA <=> L-Glutamine. ATP + L-Glutamine + tRNA(Gln) <=> AMP + Diphosphate + Glutaminyl-tRNA (R03652, EC 6.1.1.18). Catalysed by glutaminyl-tRNA synthetase: QARS1 (105819780).
L-Dopachrome <=> 5,6-Dihydroxyindole-2-carboxylate (R03673, EC 5.3.3.12). Catalysed by dopachrome tautomerase: DCT (105812784).
5,6-Dihydroxyindole <=> Indole-5,6-quinone. 2 5,6-Dihydroxyindole + Oxygen <=> 2 Indole-5,6-quinone + 2 H2O (R04884, EC 1.14.18.1). Catalysed by tyrosinase: TYR.
2-Dehydro-3-deoxy-L-fuconate <=> L-Fuconate. L-Fuconate <=> 2-Dehydro-3-deoxy-L-fuconate + H2O (R03688, EC 4.2.1.68). Catalysed by L-fuconate dehydratase: ENOSF1 (105816639).
Aminoacetone <=> Methylglyoxal. Aminoacetone + H2O + Oxygen <=> Methylglyoxal + Ammonia + Hydrogen peroxide (R02529, EC 1.4.3.21, 1.4.3.4). Catalysed by monoamine oxidase: MAOB, MAOA; primary-amine oxidase: AOC2.
Linoleoyl-CoA <=> gamma-Linolenoyl-CoA. Linoleoyl-CoA + 2 Ferrocytochrome b5 + Oxygen + 2 H+ <=> gamma-Linolenoyl-CoA + 2 Ferricytochrome b5 + 2 H2O (R03814, EC 1.14.19.3). Catalysed by acyl-CoA 6-desaturase (Delta-6 desaturase): FADS2 (105825053).
Phylloquinone <=> Phylloquinol. Phylloquinone + NADH + H+ <=> Phylloquinol + NAD+ (R03816, EC 1.6.5.2). Catalysed by NAD(P)H dehydrogenase (quinone): NQO1.
Tryparedoxin <=> Tryparedoxin disulfide. 2'-Deoxyribonucleoside diphosphate + Tryparedoxin disulfide + H2O <=> Ribonucleoside diphosphate + Tryparedoxin (R08363, EC 1.17.4.1). Catalysed by ribonucleoside-diphosphate reductase subunit M1: RRM1; ribonucleoside-diphosphate reductase subunit M2: RRM2B, RRM2.
Protein lysine <=> Protein N6-methyl-L-lysine. Protein lysine + S-Adenosyl-L-methionine <=> Protein N6-methyl-L-lysine + S-Adenosyl-L-homocysteine (R03875, EC 2.1.1.354, 2.1.1.355, 2.1.1.356, 2.1.1.357, 2.1.1.359, 2.1.1.360, 2.1.1.361, 2.1.1.364, 2.1.1.367, 2.1.1.370, 2.1.1.371, 2.1.1.60). Catalysed by [histone H3]-lysine9 N-methyltransferase (ecotropic virus integration site 1 protein): MECOM (105806970); [histone H3]-lysine4 N-trimethyltransferase ASH1L: ASH1L (105821867); [histone H3]-lysine4 N-trimethyltransferase MLL1: KMT2A (105819233); [histone H3]-lysine4 N-trimethyltransferase MLL2: KMT2D (105817625); [histone H3]-lysine4 N-trimethyltransferase MLL3: KMT2C (105824618); [histone H3]-lysine4 N-trimethyltransferase MLL5: KMT2E (105815198); [histone H3]-lysine9 N-trimethyltransferase SUV39H: SUV39H1 (105816777), SUV39H2 (105823671); [histone H3]-lysine9 N-trimethyltransferase EHMT: EHMT2 (105817873), EHMT1 (105818718); [histone H3]-lysine4 N-trimethyltransferase SETD1: SETD1A (105823084), SETD1B (105825690); [histone H3]-lysine36 N-trimethyltransferase: SETD2 (105827280); [histone H3]-lysine36 N-dimethyltransferase NSD2: NSD2 (105826213); [histone H3]-lysine4 N-dimethyltransferase / [histone H3]-lysine27 N-dimethyltransferase: NSD3 (105815829); [histone H3]-lysine4/36 N-trimethyltransferase SMYD: SMYD2 (105805425), SMYD1 (105810254), SMYD3 (105810404); [histone H3]-lysine79 N-trimethyltransferase: DOT1L (105811277); [histone H4]-lysine20 N-methyltransferase SETD8: KMT5A (105825686); [histone H3]-lysine27 N-trimethyltransferase EZH2: EZH2 (105824626); [histone H3]-lysine4 N-methyltransferase: SETD7 (105818790); [histone H3]-lysine9 N-trimethyltransferase PRDM2: PRDM2 (105824982); [histone H3]-lysine36 N-dimethyltransferase SETMAR: 105812204, 105815349; [histone H3]-lysine4 N-trimethyltransferase MLL4: KMT2B (105816259); [histone H3]-lysine36 N-dimethyltransferase NSD1: NSD1 (105823490); [histone H3]-lysine27 N-trimethyltransferase EZH1: EZH1 (105820263); [histone H3]-lysine9 N-trimethyltransferase SETDB2: SETDB2 (105813689); calmodulin-lysine N-methyltransferase: CAMKMT (105817982); [histone H4]-lysine20 N-methyltransferase PRDM6: PRDM6 (105826327); [histone H3]-lysine4 N-trimethyltransferase PRDM7/9: PRDM7 (105820627); [histone H3]-lysine9 N-methyltransferase: PRDM16 (105824667).
Protein N6-methyl-L-lysine <=> Protein N6,N6-dimethyl-L-lysine. S-Adenosyl-L-methionine + Protein N6-methyl-L-lysine <=> S-Adenosyl-L-homocysteine + Protein N6,N6-dimethyl-L-lysine (R04866, EC 2.1.1.354, 2.1.1.355, 2.1.1.356, 2.1.1.357, 2.1.1.359, 2.1.1.360, 2.1.1.362, 2.1.1.370, 2.1.1.371, 2.1.1.60). Catalysed by [histone H3]-lysine4 N-trimethyltransferase ASH1L: ASH1L; [histone H3]-lysine4 N-trimethyltransferase MLL1: KMT2A; [histone H3]-lysine4 N-trimethyltransferase MLL2: KMT2D; [histone H3]-lysine4 N-trimethyltransferase MLL3: KMT2C; [histone H3]-lysine4 N-trimethyltransferase MLL5: KMT2E; [histone H3]-lysine9 N-trimethyltransferase SUV39H: SUV39H1, SUV39H2; [histone H3]-lysine9 N-trimethyltransferase EHMT: EHMT2, EHMT1; [histone H3]-lysine4 N-trimethyltransferase SETD1: SETD1A, SETD1B; [histone H3]-lysine36 N-trimethyltransferase: SETD2; [histone H3]-lysine36 N-dimethyltransferase NSD2: NSD2; [histone H3]-lysine4 N-dimethyltransferase / [histone H3]-lysine27 N-dimethyltransferase: NSD3; [histone H3]-lysine4/36 N-trimethyltransferase SMYD: SMYD2, SMYD1, SMYD3; [histone H3]-lysine79 N-trimethyltransferase: DOT1L; [histone H4]-N-methyl-L-lysine20 N-methyltransferase: KMT5C (105809303), KMT5B (105827445); [histone H3]-lysine27 N-trimethyltransferase EZH2: EZH2; [histone H3]-lysine9 N-trimethyltransferase PRDM2: PRDM2; [histone H3]-lysine36 N-dimethyltransferase SETMAR: 105812204, 105815349; [histone H3]-lysine4 N-trimethyltransferase MLL4: KMT2B; [histone H3]-lysine36 N-dimethyltransferase NSD1: NSD1; [histone H3]-lysine27 N-trimethyltransferase EZH1: EZH1; [histone H3]-lysine9 N-trimethyltransferase SETDB2: SETDB2; calmodulin-lysine N-methyltransferase: CAMKMT; [histone H3]-lysine4 N-trimethyltransferase PRDM7/9: PRDM7.
Protein N6,N6-dimethyl-L-lysine <=> Protein N6,N6,N6-trimethyl-L-lysine. S-Adenosyl-L-methionine + Protein N6,N6-dimethyl-L-lysine <=> S-Adenosyl-L-homocysteine + Protein N6,N6,N6-trimethyl-L-lysine (R04867, EC 2.1.1.354, 2.1.1.355, 2.1.1.356, 2.1.1.359, 2.1.1.360, 2.1.1.366, 2.1.1.60). Catalysed by [histone H3]-lysine4 N-trimethyltransferase ASH1L: ASH1L; [histone H3]-lysine4 N-trimethyltransferase MLL1: KMT2A; [histone H3]-lysine4 N-trimethyltransferase MLL2: KMT2D; [histone H3]-lysine4 N-trimethyltransferase MLL3: KMT2C; [histone H3]-lysine4 N-trimethyltransferase MLL5: KMT2E; [histone H3]-lysine9 N-trimethyltransferase SUV39H: SUV39H1, SUV39H2; [histone H3]-lysine9 N-trimethyltransferase EHMT: EHMT2, EHMT1; [histone H3]-N6,N6-dimethyl-lysine9 N-methyltransferase: SETDB1 (105821953); [histone H3]-lysine4 N-trimethyltransferase SETD1: SETD1A, SETD1B; [histone H3]-lysine36 N-trimethyltransferase: SETD2; [histone H3]-lysine36 N-dimethyltransferase NSD2: NSD2; [histone H3]-lysine4 N-dimethyltransferase / [histone H3]-lysine27 N-dimethyltransferase: NSD3; [histone H3]-lysine4/36 N-trimethyltransferase SMYD: SMYD2, SMYD1, SMYD3; [histone H3]-lysine79 N-trimethyltransferase: DOT1L; [histone H3]-lysine27 N-trimethyltransferase EZH2: EZH2; [histone H3]-lysine9 N-trimethyltransferase PRDM2: PRDM2; [histone H3]-lysine4 N-trimethyltransferase MLL4: KMT2B; [histone H3]-lysine36 N-dimethyltransferase NSD1: NSD1; [histone H3]-lysine27 N-trimethyltransferase EZH1: EZH1; [histone H3]-lysine9 N-trimethyltransferase SETDB2: SETDB2; calmodulin-lysine N-methyltransferase: CAMKMT; [histone H3]-lysine4 N-trimethyltransferase PRDM7/9: PRDM7.
Glutaminyl-tRNA <=> L-Glutamyl-tRNA(Gln). Glutaminyl-tRNA + L-Glutamate + Orthophosphate + ADP <=> L-Glutamyl-tRNA(Gln) + L-Glutamine + ATP + H2O (R03905, EC 6.3.5.7). Catalysed by aspartyl-tRNA(Asn)/glutamyl-tRNA(Gln) amidotransferase subunit A: 105807107, QRSL1 (105815870); aspartyl-tRNA(Asn)/glutamyl-tRNA(Gln) amidotransferase subunit B: GATB (105822949); aspartyl-tRNA(Asn)/glutamyl-tRNA(Gln) amidotransferase subunit C: GATC (105815075).
Chondroitin <=> Dermatan (R04104, EC 5.1.3.19). Catalysed by chondroitin-glucuronate 5-epimerase: DSEL (105814991), DSE (105815032).
3-Hydroxyisovaleryl-CoA <=> 3-Methylcrotonyl-CoA. 3-Hydroxyisovaleryl-CoA <=> 3-Methylcrotonyl-CoA + H2O (R04137, EC 4.2.1.17). Catalysed by enoyl-CoA hydratase: ECHS1; enoyl-CoA hydratase / 3-hydroxyacyl-CoA dehydrogenase / 3,2-trans-enoyl-CoA isomerase: EHHADH; enoyl-CoA hydratase / long-chain 3-hydroxyacyl-CoA dehydrogenase: HADHA.
2-Acyl-1-alkyl-sn-glycero-3-phosphate <=> 1-Alkyl-2-acylglycerol. 2-Acyl-1-alkyl-sn-glycero-3-phosphate + H2O <=> 1-Alkyl-2-acylglycerol + Orthophosphate (R04162, EC 3.1.3.4). Catalysed by phospholipid phosphatase: PLPP3, PLPP2, PLPP1.
Globoside <=> alpha-D-Galactosyl-(1->4)-beta-D-galactosyl-(1->4)-beta-D-glucosyl-(1<->1)-ceramide. alpha-D-Galactosyl-(1->4)-beta-D-galactosyl-(1->4)-beta-D-glucosyl-(1<->1)-ceramide + N-Acetyl-D-galactosamine <=> Globoside + H2O (R04184, EC 3.2.1.52). Catalysed by hexosaminidase: HEXA, HEXB.
alpha-D-Galactosyl-(1->4)-beta-D-galactosyl-(1->4)-beta-D-glucosyl-(1<->1)-ceramide <=> Lactosylceramide. alpha-D-Galactosyl-(1->4)-beta-D-galactosyl-(1->4)-beta-D-glucosyl-(1<->1)-ceramide + H2O <=> D-Galactose + Lactosylceramide (R03618, EC 3.2.1.22). Catalysed by alpha-galactosidase: GLA.
(2S,3S)-3-Hydroxy-2-methylbutanoyl-CoA <=> 2-Methylacetoacetyl-CoA. (2S,3S)-3-Hydroxy-2-methylbutanoyl-CoA + NAD+ <=> 2-Methylacetoacetyl-CoA + NADH + H+ (R04203, EC 1.1.1.178, 1.1.1.35). Catalysed by 3-hydroxyacyl-CoA dehydrogenase: HADH; enoyl-CoA hydratase / 3-hydroxyacyl-CoA dehydrogenase / 3,2-trans-enoyl-CoA isomerase: EHHADH; 3-hydroxyacyl-CoA dehydrogenase / 3-hydroxy-2-methylbutyryl-CoA dehydrogenase: HSD17B10 (105823442).
(2S,3S)-3-Hydroxy-2-methylbutanoyl-CoA <=> 2-Methylbut-2-enoyl-CoA. (2S,3S)-3-Hydroxy-2-methylbutanoyl-CoA <=> 2-Methylbut-2-enoyl-CoA + H2O (R04204, EC 4.2.1.17). Catalysed by enoyl-CoA hydratase: ECHS1; enoyl-CoA hydratase / 3-hydroxyacyl-CoA dehydrogenase / 3,2-trans-enoyl-CoA isomerase: EHHADH; enoyl-CoA hydratase / long-chain 3-hydroxyacyl-CoA dehydrogenase: HADHA.
2-Methylbut-2-enoyl-CoA <=> (S)-2-Methylbutanoyl-CoA. (S)-2-Methylbutanoyl-CoA + Acceptor <=> 2-Methylbut-2-enoyl-CoA + Reduced acceptor (R03172, EC 1.3.8.1, 1.3.8.5, 1.3.8.7). Catalysed by butyryl-CoA dehydrogenase: ACADS; acyl-CoA dehydrogenase: ACADM; short-chain 2-methylacyl-CoA dehydrogenase: ACADSB.
2-Aminoethylphosphonate <=> CMP-2-aminoethylphosphonate. CTP + 2-Aminoethylphosphonate <=> Diphosphate + CMP-2-aminoethylphosphonate (R04247, EC 2.7.7.14). Catalysed by ethanolamine-phosphate cytidylyltransferase: PCYT2.
CMP-2-aminoethylphosphonate <=> Diacylglyceryl-2-aminoethylphosphonate. CMP-2-aminoethylphosphonate + 1,2-Diacyl-sn-glycerol <=> CMP + Diacylglyceryl-2-aminoethylphosphonate (R04920, EC 2.7.8.1). Catalysed by ethanolaminephosphotransferase: SELENOI; choline/ethanolamine phosphotransferase: CEPT1.
trans-3-Hydroxy-L-proline <=> 1-Pyrroline-2-carboxylate. trans-3-Hydroxy-L-proline <=> 1-Pyrroline-2-carboxylate + H2O (R04374, EC 4.2.1.77). Catalysed by trans-L-3-hydroxyproline dehydratase: L3HYPDH (105819931).
1-(1-Alkenyl)-sn-glycero-3-phosphoethanolamine <=> O-1-Alk-1-enyl-2-acyl-sn-glycero-3-phosphoethanolamine. Acyl-CoA + 1-(1-Alkenyl)-sn-glycero-3-phosphoethanolamine <=> CoA + O-1-Alk-1-enyl-2-acyl-sn-glycero-3-phosphoethanolamine (R04413, EC 2.3.1.121). Catalysed by lysophospholipid acyltransferase: LPCAT4.
O-1-Alk-1-enyl-2-acyl-sn-glycero-3-phosphoethanolamine <=> 1-Alkyl-2-acylglycerophosphoethanolamine. 1-Alkyl-2-acylglycerophosphoethanolamine + 2 Ferrocytochrome b5 + Oxygen + 2 H+ <=> O-1-Alk-1-enyl-2-acyl-sn-glycero-3-phosphoethanolamine + 2 Ferricytochrome b5 + 2 H2O (R04571, EC 1.14.19.77). Catalysed by plasmanylethanolamine desaturase: 105818626.
O-1-Alk-1-enyl-2-acyl-sn-glycero-3-phosphoethanolamine <=> 1-Alkenyl-2-acylglycerol. O-1-Alk-1-enyl-2-acyl-sn-glycero-3-phosphoethanolamine + CMP <=> 1-Alkenyl-2-acylglycerol + CDP-ethanolamine (R07384, EC 2.7.8.1). Catalysed by ethanolaminephosphotransferase: SELENOI; choline/ethanolamine phosphotransferase: CEPT1.
O-1-Alk-1-enyl-2-acyl-sn-glycero-3-phosphoethanolamine <=> 2-Acyl-1-(1-alkenyl)-sn-glycero-3-phosphate. O-1-Alk-1-enyl-2-acyl-sn-glycero-3-phosphoethanolamine + H2O <=> 2-Acyl-1-(1-alkenyl)-sn-glycero-3-phosphate + Ethanolamine (R07385, EC 3.1.4.4). Catalysed by phospholipase D1/2: PLD1, PLD2; phospholipase D3/4: 105812575, 105812593, PLD3.
Phosphatidylinositol-3,4,5-trisphosphate <=> 1-Phosphatidyl-D-myo-inositol 4,5-bisphosphate. Phosphatidylinositol-3,4,5-trisphosphate + H2O <=> 1-Phosphatidyl-D-myo-inositol 4,5-bisphosphate + Orthophosphate (R04513, EC 3.1.3.67). Catalysed by phosphatidylinositol-3,4,5-trisphosphate 3-phosphatase and dual-specificity protein phosphatase PTEN: PTEN.
Phosphatidylinositol-3,4,5-trisphosphate <=> 1-Phosphatidyl-D-myo-inositol 4,5-bisphosphate. ATP + 1-Phosphatidyl-D-myo-inositol 4,5-bisphosphate <=> ADP + Phosphatidylinositol-3,4,5-trisphosphate (R04545, EC 2.7.1.153). Catalysed by phosphatidylinositol-4,5-bisphosphate 3-kinase catalytic subunit alpha/beta/delta: PIK3CA (105806240), PIK3CD (105824997), PIK3CB (105826540); phosphatidylinositol-4,5-bisphosphate 3-kinase catalytic subunit gamma: PIK3CG (105815179).
D-Galactosyl-N-acetyl-D-galactosaminyl-(N-acetylneuraminyl)-D-galactosyl-D-glucosylceramide <=> N-Acetyl-D-galactosaminyl-(N-acetylneuraminyl)-D-galactosyl-D-glucosylceramide. D-Galactosyl-N-acetyl-D-galactosaminyl-(N-acetylneuraminyl)-D-galactosyl-D-glucosylceramide + H2O <=> N-Acetyl-D-galactosaminyl-(N-acetylneuraminyl)-D-galactosyl-D-glucosylceramide + D-Galactose (R04633, EC 3.2.1.23). Catalysed by beta-galactosidase: GLB1.
N-Acetyl-D-galactosaminyl-(N-acetylneuraminyl)-D-galactosyl-D-glucosylceramide <=> GM3. N-Acetyl-D-galactosaminyl-(N-acetylneuraminyl)-D-galactosyl-D-glucosylceramide + H2O <=> GM3 + N-Acetyl-D-galactosamine (R04586, EC 3.2.1.52). Catalysed by hexosaminidase: HEXA, HEXB.
GM3 <=> Lactosylceramide. Lactosylceramide + N-Acetylneuraminate <=> GM3 + H2O (R03491, EC 3.2.1.18). Catalysed by sialidase-1: NEU1; sialidase-2/3/4: NEU3, NEU2, NEU4.
17alpha,21-Dihydroxy-5beta-pregnane-3,11,20-trione <=> Cortisone. 17alpha,21-Dihydroxy-5beta-pregnane-3,11,20-trione + NADP+ <=> Cortisone + NADPH + H+ (R02893, EC 1.3.1.3). Catalysed by 3-oxo-5-beta-steroid 4-dehydrogenase: AKR1D1.
Dihydrocortisol <=> Cortisol. Dihydrocortisol + NADP+ <=> Cortisol + NADPH + H+ (R02841, EC 1.3.1.3). Catalysed by 3-oxo-5-beta-steroid 4-dehydrogenase: AKR1D1.
21-Deoxycortisol <=> 11beta-Hydroxyprogesterone. 21-Deoxycortisol + [Oxidized NADPH---hemoprotein reductase] + H2O <=> 11beta-Hydroxyprogesterone + [Reduced NADPH---hemoprotein reductase] + Oxygen (R04852, EC 1.14.14.19). Catalysed by steroid 17alpha-monooxygenase / 17alpha-hydroxyprogesterone deacetylase: CYP17A1.
5-Hydroxyindoleacetaldehyde <=> 5-Hydroxyindoleacetate. 5-Hydroxyindoleacetaldehyde + NAD+ + H2O <=> 5-Hydroxyindoleacetate + H+ + NADH (R04903, EC 1.2.1.3). Catalysed by aldehyde dehydrogenase (NAD+): ALDH1B1, ALDH3A2, ALDH2; aldehyde dehydrogenase family 9 member A1: ALDH9A1; aldehyde dehydrogenase family 7 member A1: ALDH7A1.
5-Hydroxyindoleacetaldehyde <=> 5-Hydroxyindoleacetate. 5-Hydroxyindoleacetaldehyde + Oxygen + H2O <=> 5-Hydroxyindoleacetate + Hydrogen peroxide (R04904, EC 1.2.3.1). Catalysed by aldehyde oxidase: 105819005, 105819061, 105819244.
5-Hydroxykynurenamine <=> 4,6-Dihydroxyquinoline. 5-Hydroxykynurenamine + H2O + Oxygen <=> 4,6-Dihydroxyquinoline + Ammonia + Hydrogen peroxide + H2O (R04908, EC 1.4.3.4). Catalysed by monoamine oxidase: MAOB, MAOA.
5-Hydroxykynurenamine <=> 5-Hydroxykynurenine. 5-Hydroxykynurenamine + CO2 <=> 5-Hydroxykynurenine (R04909, EC 4.1.1.28). Catalysed by aromatic-L-amino-acid/L-tryptophan decarboxylase: DDC.
Se-Methyl-L-selenocysteine <=> Methaneselenol. Se-Methyl-L-selenocysteine + H2O <=> Pyruvate + Ammonia + Methaneselenol (R09366, EC 4.4.1.13). Catalysed by kynurenine---oxoglutarate transaminase / cysteine-S-conjugate beta-lyase / glutamine---phenylpyruvate transaminase: KYAT1, KYAT3.
L-Selenocystathionine <=> Selenohomocysteine. L-Selenocystathionine + H2O <=> Selenohomocysteine + Ammonia + Pyruvate (R04941, EC 4.4.1.13). Catalysed by kynurenine---oxoglutarate transaminase / cysteine-S-conjugate beta-lyase / glutamine---phenylpyruvate transaminase: KYAT1, KYAT3.
Selenohomocysteine <=> L-Selenomethionine. Selenohomocysteine + 5-Methyltetrahydropteroyltri-L-glutamate <=> L-Selenomethionine + Tetrahydropteroyltri-L-glutamate (R09365, EC 2.1.1.13). Catalysed by 5-methyltetrahydrofolate--homocysteine methyltransferase: MTR.
L-Selenomethionine <=> Selenomethionyl-tRNA(Met). ATP + L-Selenomethionine + tRNA(Met) <=> AMP + Diphosphate + Selenomethionyl-tRNA(Met) (R04773, EC 6.1.1.10). Catalysed by methionyl-tRNA synthetase: MARS2 (105808083), MARS1 (105816313).
D-Urobilinogen <=> Bilirubin beta-diglucuronide. Bilirubin beta-diglucuronide + 2 H2O + 3 Reduced acceptor <=> D-Urobilinogen + 2 D-Glucuronate + 3 Acceptor (R04979, EC 3.2.1.31). Catalysed by beta-glucuronidase: GUSB.
GA1 <=> GA2. GA1 + H2O <=> GA2 + D-Galactose (R05112, EC 3.2.1.23). Catalysed by beta-galactosidase: GLB1.
GA2 <=> Lactosylceramide. GA2 + H2O <=> Lactosylceramide + N-Acetyl-D-galactosamine (R03492, EC 3.2.1.52). Catalysed by hexosaminidase: HEXA, HEXB.
trans-3-Chloroacrylic acid <=> trans-3-Chloroallyl aldehyde. trans-3-Chloroallyl aldehyde + H2O <=> trans-3-Chloroacrylic acid + 2 H+ (R05237, EC 1.2.1.3). Catalysed by aldehyde dehydrogenase (NAD+): ALDH1B1, ALDH3A2, ALDH2.
trans-3-Chloroallyl aldehyde <=> trans-3-Chloro-2-propene-1-ol. trans-3-Chloro-2-propene-1-ol + NAD+ <=> trans-3-Chloroallyl aldehyde + NADH + H+ (R05233, EC 1.1.1.1). Catalysed by S-(hydroxymethyl)glutathione dehydrogenase / alcohol dehydrogenase: 105807641.
cis-3-Chloroacrylic acid <=> cis-3-Chloroallyl aldehyde. cis-3-Chloroallyl aldehyde + H2O <=> cis-3-Chloroacrylic acid + 2 H+ (R05238, EC 1.2.1.3). Catalysed by aldehyde dehydrogenase (NAD+): ALDH1B1, ALDH3A2, ALDH2.
cis-3-Chloroallyl aldehyde <=> cis-3-Chloro-2-propene-1-ol. cis-3-Chloro-2-propene-1-ol + NAD+ <=> cis-3-Chloroallyl aldehyde + NADH + H+ (R05234, EC 1.1.1.1). Catalysed by S-(hydroxymethyl)glutathione dehydrogenase / alcohol dehydrogenase: 105807641.
Chloroacetic acid <=> Chloroacetaldehyde. Chloroacetaldehyde + NAD+ + H2O <=> Chloroacetic acid + NADH + H+ (R05286, EC 1.2.1.3). Catalysed by aldehyde dehydrogenase (NAD+): ALDH1B1, ALDH3A2, ALDH2.
cis-2-Chloro-4-carboxymethylenebut-2-en-1,4-olide <=> 2-Chloromaleylacetate. cis-2-Chloro-4-carboxymethylenebut-2-en-1,4-olide + H2O <=> 2-Chloromaleylacetate (R05511, EC 3.1.1.45). Catalysed by carboxymethylenebutenolidase: CMBL.
Reduced riboflavin <=> Riboflavin. Reduced riboflavin + NADP+ <=> Riboflavin + NADPH + H+ (R05707, EC 1.5.1.30). Catalysed by biliverdin reductase / flavin reductase: BLVRB.
1-Phosphatidyl-1D-myo-inositol 3,5-bisphosphate <=> 1-Phosphatidyl-1D-myo-inositol 3-phosphate. ATP + 1-Phosphatidyl-1D-myo-inositol 3-phosphate <=> ADP + 1-Phosphatidyl-1D-myo-inositol 3,5-bisphosphate (R05802, EC 2.7.1.150). Catalysed by 1-phosphatidylinositol-3-phosphate 5-kinase: PIKFYVE (105823912).

This pathway is Metabolic pathways - Propithecus coquereli (Coquerel's sifaka).
KEGG pathway pcoq01100
